KBase model GCF_000816845.1: Pentose phosphate pathway
Organism: Rhizobium gallicum bv. gallicum R602sp
20 reactions and 44 genes.
The model file names no subsystems; reactions are grouped by the subsystem or pathway that their identifiers have in BiGG, VMH, KEGG or MetaCyc, so a group may be only a fragment of its pathway.

1. ATP:D-ribose 5-phosphotransferase, EC 2.7.1.15
   ATP + D-Ribose ⇌ ADP + H+ + ribose-5-phosphate  (cytosol)
   Genes: RGR602_RS02160 and RGR602_RS30645 and RGR602_RS32450 and RGR602_RS25890 and RGR602_RS25545 and RGR602_RS23740
   KEGG R01051

2. D-ribose-5-phosphate aldose-ketose-isomerase, EC 5.3.1.6
   ribose-5-phosphate ⇌ D-Ribulose5-phosphate  (cytosol)
   Genes: RGR602_RS10615 or (RGR602_RS20430 and RGR602_RS26140)
   KEGG R01056

3. D-Ribulose-5-phosphate 3-epimerase, EC 5.1.3.1
   D-Ribulose5-phosphate ⇌ D-Xylulose5-phosphate  (cytosol)
   Genes: RGR602_RS30790 and RGR602_RS10240 and RGR602_RS25840
   KEGG R01529

4. D-Xylulose 5-phosphate D-glyceraldehyde-3-phosphate-lyase (adding phosphate; acetyl-phosphate-forming), EC 4.1.2.22, 4.1.2.9
   Phosphate + D-Xylulose5-phosphate → H2O + Glyceraldehyde3-phosphate + Acetylphosphate  (cytosol)
   Genes: RGR602_RS07990 and RGR602_RS15390
   KEGG R01621

5. 2-dehydro-3-deoxy-D-gluconate-6-phosphate D-glyceraldehyde-3-phosphate-lyase, EC 4.1.2.-, 4.1.2.14
   2-Keto-3-deoxy-6-phosphogluconate ⇌ Pyruvate + Glyceraldehyde3-phosphate  (cytosol)
   Genes: RGR602_RS17615
   KEGG R05605

6. sedoheptulose-7-phosphate:D-glyceraldehyde-3-phosphate glyceronetransferase, EC 2.2.1.2
   Glyceraldehyde3-phosphate + Sedoheptulose7-phosphate ⇌ D-fructose-6-phosphate + D-Erythrose4-phosphate  (cytosol)
   Genes: RGR602_RS17790
   KEGG R08575

7. 2-deoxy-D-ribose-5-phosphate acetaldehyde-lyase (D-glyceraldehyde-3-phosphate-forming), EC 4.1.2.4
   deoxyribose-5-phosphate ⇌ Acetaldehyde + Glyceraldehyde3-phosphate  (cytosol)
   Genes: RGR602_RS01060
   KEGG R01066

8. Sedoheptulose-7-phosphate:D-glyceraldehyde-3-phosphate glycolaldehyde transferase, EC 2.2.1.1
   Glyceraldehyde3-phosphate + Sedoheptulose7-phosphate ⇌ ribose-5-phosphate + D-Xylulose5-phosphate  (cytosol)
   Genes: (RGR602_RS16905 and RGR602_RS30815) or (RGR602_RS24515 and RGR602_RS32035) or (RGR602_RS24510 and RGR602_RS32040)
   KEGG R01641

9. ATP:D-ribose-5-phosphate diphosphotransferase, EC 2.7.6.1
   ATP + ribose-5-phosphate ⇌ AMP + H+ + PRPP  (cytosol)
   Genes: RGR602_RS13095
   KEGG R01049

10. D-Ribose 1,5-phosphomutase, EC 5.4.2.2, 5.4.2.7
   Ribose 1-phosphate ⇌ ribose-5-phosphate  (cytosol)
   Genes: RGR602_RS01085
   KEGG R01057

11. 2-Deoxy-D-ribose 1-phosphate 1,5-phosphomutase, EC 5.4.2.7
   deoxyribose-1-phosphate ⇌ deoxyribose-5-phosphate  (cytosol)
   Genes: RGR602_RS01085
   KEGG R02749

12. Deoxyribokinase, EC 2.7.1.15
   ADP + H+ + deoxyribose-5-phosphate ⇌ ATP + Thyminose  (cytosol)
   Genes: RGR602_RS30645 and RGR602_RS02160 and RGR602_RS32450 and RGR602_RS25890 and RGR602_RS25545 and RGR602_RS23740
   KEGG R02750

13. beta-D-Glucose-6-phosphate:NADP+ 1-oxoreductase, EC 1.1.1.49
   NADP + beta-D-Glucose 6-phosphate ⇌ NADPH + H+ + 6-phospho-D-glucono-1-5-lactone  (cytosol)
   Genes: RGR602_RS03770 and RGR602_RS05515
   KEGG R02736

14. 6-Phospho-D-glucono-1,5-lactone lactonohydrolase, EC 3.1.1.31
   H2O + 6-phospho-D-glucono-1-5-lactone → H+ + 6-Phospho-D-gluconate  (cytosol)
   Genes: RGR602_RS03765
   KEGG R02035

15. 6-Phospho-D-gluconate hydro-lyase(2-dehydro-3-deoxy-6-phospho-D-gluconate-forming), EC 4.2.1.12
   6-Phospho-D-gluconate → H2O + 2-Keto-3-deoxy-6-phosphogluconate  (cytosol)
   Genes: RGR602_RS03760
   KEGG R02036

16. ATP:2-dehydro-3-deoxy-D-gluconate 6-phosphotransferase, EC 2.7.1.178, 2.7.1.45
   ATP + 2-keto-3-deoxygluconate ⇌ ADP + H+ + 2-Keto-3-deoxy-6-phosphogluconate  (cytosol)
   Genes: RGR602_RS13485
   KEGG R01541

17. 6-Phospho-D-gluconate:NADP+ 2-oxidoreductase (decarboxylating), EC 1.1.1.351, 1.1.1.44
   NADP + 6-Phospho-D-gluconate → NADPH + CO2 + D-Ribulose5-phosphate  (cytosol)
   Genes: RGR602_RS11125 and RGR602_RS16870
   KEGG R01528

18. ATP:D-Gluconate 6-phosphotransferase, EC 2.7.1.12
   ATP + GLCN ⇌ ADP + H+ + 6-Phospho-D-gluconate  (cytosol)
   Genes: RGR602_RS26660 and RGR602_RS03935
   KEGG R01737

19. D-Glucono-1,5-lactone lactonohydrolase, EC 3.1.1.17
   H2O + Gluconolactone → H+ + GLCN  (cytosol)
   Genes: RGR602_RS17945 and RGR602_RS26680 and RGR602_RS25970
   KEGG R01519

20. D-gluconate hydro-lyase (2-dehydro-3-deoxy-D-gluconate-forming), EC 4.2.1.140, 4.2.1.39
   GLCN → H2O + 2-keto-3-deoxygluconate  (cytosol)
   Genes: RGR602_RS28095 and RGR602_RS24830 and RGR602_RS24630 and RGR602_RS28100 and RGR602_RS24840 and RGR602_RS24835 and RGR602_RS17910
   KEGG R01538